Propanoate metabolism in Campylobacter coli Z163
Subsystem of AGORA2 Campylobacter coli Z163, a genome-scale metabolic model of Campylobacter coli Z163, version 2.01. It holds 12 reactions and 19 genes.

- 2-Hydroxybutyrate + NAD+ ⇌ 2-Oxobutanoate + H+ + NADH in the cytosol. 2-Hydroxybutyrate:NAD+ Oxidoreductase (EC 1.1.1.27), encoded by CCO100_RS02855.
- ATP + H+ + Isobutyrate, 2-Methylpropanoate ⇌ 2-Methylpropanoyl phosphate + ADP in the cytosol. ATP:branched-chain-fatty-acid 1-phosphotransferase, encoded by FOC43_RS01210 [WP_002777587.1].
- CoA + 3-oxopropanoate + NADP+ ⇌ H+ + Malonyl-CoA + NADPH in the cytosol. 3-Oxopropanoate:NADP+ oxidoreductase (decarboxylating, CoA-acetylating), encoded by WP_002783302.1 or CCO100_RS01865.
- Malonyl-CoA + Pyruvate ⇌ Acetyl-CoA + Oxaloacetate in the cytosol. Malonyl CoA pyruvate carboxytransferase, encoded by CCO100_RS03155 or FOC43_RS02125 [WP_002777170.1].
- H2O + Oxaloacetate + Propanoyl-CoA → 2-methylcitrate(3-) + CoA + H+ in the cytosol. 2-Methylcitrate Synthase (EC 2.3.3.5), encoded by CCO100_RS07950.
- 2-methylcitrate(3-) → (Z)-but-2-ene-1,2,3-tricarboxylate + H2O in the cytosol. 2-methylcitrate dehydratase (EC 4.2.1.79), encoded by WP_002785694.1 or CCO100_RS07955 or WP_002782048.1.
- (Z)-but-2-ene-1,2,3-tricarboxylate + H2O → (2S,3R)-3-hydroxybutane-1,2,3-tricarboxylate in the cytosol. 2-methylisocitrate dehydratase (EC 4.2.1.99), no gene assigned.
- (2S,3R)-3-hydroxybutane-1,2,3-tricarboxylate ⇌ Pyruvate + Succinate in the cytosol. methylisocitrate lyase (EC 4.1.3.30), encoded by CCO100_RS07945 or prpB [WP_002778052.1].
- (S)-methylmalonyl-CoA(5-) + Pyruvate ⇌ Oxaloacetate + Propanoyl-CoA in the cytosol. S 2 Methyl 3 oxopropanoyl CoA pyruvate carboxyltransferase, encoded by CCO100_RS03155 or FOC43_RS02125 [WP_002777170.1].
- phosphate + Propanoyl-CoA → CoA + Propanoyl phosphate in the cytosol. Phosphate acetyltransferase (EC 2.3.1.8), encoded by CCO100_RS05130 or WP_002781593.1.
- ADP + Propanoyl phosphate ⇌ ATP + Propionate in the cytosol. Propionate kinase (EC 2.7.2.1), encoded by WP_002785941.1 or CCO100_RS05125.
- ATP + CoA + Propionate → ADP + phosphate + Propanoyl-CoA in the cytosol. Acetate Coenzyme A Ligase (ADP-Forming) (EC 6.2.1.13), encoded by unknown gene and (CCO100_RS07940 or WP_002779507.1 or CCO100_RS05815).

Genes: CCO100_RS02855, CCO100_RS07940, WP_002779507.1, CCO100_RS05815, FOC43_RS01210, CCO100_RS03155, FOC43_RS02125, WP_002785694.1, CCO100_RS07955, WP_002782048.1, CCO100_RS07945, prpB, CCO100_RS07950, WP_002783302.1, CCO100_RS01865, WP_002785941.1, CCO100_RS05125, CCO100_RS05130, WP_002781593.1